One subsystem of filtered-Reactions.tbl (DriesClose/Validation-PaRMMoSaHN), a genome-scale metabolic model of an organism or community that the file does not name: 10 reactions and 4 genes.

1. (S)-malate:NAD+ oxidoreductase (decarboxylating), EC 1.1.1.38
   NAD + L-Malate -> CO2 + Pyruvate + NADH  (cytosol)
   Genes: KMAKEL_03275

2. ATP:pyruvate,phosphate phosphotransferase, EC 2.7.9.1
   Pyruvate + ATP + Phosphate -> 2 H+ + AMP + PPi + Phosphoenolpyruvate  (cytosol)
   Genes: KMAKEL_18195

3. L-Aspartate:2-oxoglutarate aminotransferase, EC 2.6.1.1
   2-Oxoglutarate + L-Aspartate <-> L-Glutamate + Oxaloacetate  (cytosol)
   Genes: KMAKEL_08250

4. L-Phenylalanine:2-oxoglutarate aminotransferase, EC 2.6.1.1, 2.6.1.57, 2.6.1.27
   2-Oxoglutarate + L-Phenylalanine <-> L-Glutamate + Phenylpyruvate  (cytosol)
   Genes: KMAKEL_08250

5. L-Tyrosine:2-oxoglutarate aminotransferase, EC 2.6.1.1
   2-Oxoglutarate + L-Tyrosine <-> L-Glutamate + p-hydroxyphenylpyruvate  (cytosol)
   Genes: KMAKEL_08250

6. L-Cysteine:2-oxoglutarate aminotransferase, EC 2.6.1.1
   2-Oxoglutarate + L-Cysteine <-> L-Glutamate + Mercaptopyruvate  (cytosol)
   Genes: KMAKEL_08250

7. L-Cysteate:2-oxoglutarate aminotransferase, EC 2.6.1.1
   2-Oxoglutarate + L-Cysteate <-> L-Glutamate + 3-Sulfopyruvate  (cytosol)
   Genes: KMAKEL_08250

8. 3-Sulfino-L-alanine:2-oxoglutarate aminotransferase, EC 2.6.1.1
   2-Oxoglutarate + 3-Sulfinoalanine <-> L-Glutamate + 3-Sulfinopyruvate  (cytosol)
   Genes: KMAKEL_08250

9. L-erythro-4-Hydroxyglutamate:2-oxoglutarate aminotransferase, EC 2.6.1.1
   2-Oxoglutarate + (2S,4R)-2-amino-4-hydroxypentanedioate <-> L-Glutamate + (2R)-2-hydroxy-4-oxopentanedioate  (cytosol)
   Genes: KMAKEL_08250

10. oxaloacetate carboxy-lyase (pyruvate-forming), EC 1.1.1.38
   H+ + Oxaloacetate -> CO2 + Pyruvate  (cytosol)
   Genes: KMAKEL_21530 or KMAKEL_03275

Subsystem: C4 photosynthetic carbon assimilation cycle, NAD-ME type